panAcinetobacter (opencobra/cobratoolbox): Tyrosine metabolism
Organism: an organism or community that the file does not name
14 reactions and 21 genes.

reaction | equation | compartment | EC | gene rule | PMID
2HH24DDH1: 2hh24dd hydratase | 2-Hydroxyhepta-2-4-dienedioate + H2O -> 2,4-Dihydroxyhept-2-enedioate | cytosol | - | g.1744.peg.724 | -
34DHOXPEGOX: 3, 4-Dihydroxyphenylethyleneglycol:NAD+ Oxidoreductase | 3,4-Dihydroxymandelaldehyde + H+ + NADH <-> 3,4-Dihydroxyphenylethyleneglycol + NAD+ | cytosol | 1.1.1.1 | g.1744.peg.2509 or g.1744.peg.3041 or g.1744.peg.1190 or g.1744.peg.1900 | -
3HLYTCL: 3-Hydroxy-L-Tyrosine Carboxy-Lyase | L-dopa + H+ -> CO2 + Dopamine | cytosol | 4.1.1.28 | g.1744.peg.3361 | -
5CM2HMUDI: 5 carboxymethyl 2 hydroxymuconate delta isomerase | 5-Carboxymethyl-2-hydroxymuconate <-> 5-Carboxy-2-oxohept-3-enedioate | cytosol | - | g.1744.peg.1823 | -
L_AROND: Arogenate dehydrogenase (NAD+) | L-Arogenate + NAD+ <-> CO2 + NADH + L-tyrosine | cytosol | - | 480119.5.peg.2541 | -
TYRCBOX: L-Tyrosine Carboxy-Lyase | H+ + L-tyrosine -> CO2 + Tyramine | cytosol | 4.1.1.25, 4.1.1.28 | g.1744.peg.3361 | -
TYROXDAc: Tyramine:Oxygen Oxidoreductase (Deaminating) (Flavin-Containing) (Cytosol) | H2O + O2 + Tyramine -> (4-hydroxyphenyl)acetaldehyde + Hydrogen peroxide + Ammonium | cytosol | 1.4.3.21, 1.4.3.22, 1.4.3.4 | g.1744.peg.1717 | -
TYRTA: Tyrosine Transaminase | 2-Oxoglutarate + L-tyrosine <-> 3-(4-hydroxyphenyl)pyruvate + L-glutamate | cytosol | 2.6.1.1, 2.6.1.5, 2.6.1.57 | (g.1744.peg.3138 or g.1744.peg.146 or g.1744.peg.323 or g.1744.peg.1829 or g.1744.peg.1525 or g.1744.peg.2951 or g.1744.peg.1906 or g.1744.peg.2727) or g.1744.peg.399 or (g.1744.peg.3237 and unknown gene) | -
34HPPOR: 4-Hydroxyphenylpyruvate:Oxygen Oxidoreductase | 3-(4-hydroxyphenyl)pyruvate + O2 -> CO2 + homogentisate | cytosol | 1.13.11.27 | g.1744.peg.3660 or g.1744.peg.3660 | -
IOR3: indolepyruvate ferredoxin oxidoreductase (hydroxyphenylpyvurate) | 3-(4-hydroxyphenyl)pyruvate + CoA + Oxidized ferredoxin + H+ <-> CO2 + Reduced ferredoxin + 4-Hydroxyphenylacetyl-CoA | cytosol | - | - | -
PACCOAL2r: phenylacetate-CoA ligase (hydroxyphenylacetate) | 4-hydroxyphenylacetate + ATP + CoA <-> AMP + 4-Hydroxyphenylacetyl-CoA + Diphosphate | cytosol | - | - | -
OHEDH: 2-oxo-hept-3-ene-1,7-dioate hydratase | 2-Oxohept-3-ene-1,7-dioate + H2O -> 2,4-Dihydroxyhept-2-enedioate | cytosol | 4.2.1.- | g.1744.peg.724 | -
PPND: prephenate dehydrogenase | NAD+ + Prephenate -> 3-(4-hydroxyphenyl)pyruvate + CO2 + NADH | cytosol | 1.3.1.12 | 480119.5.peg.2541 | -
PPND2: PrephenateNADP+ oxidoreductase(decarboxylating) | NADP+ + Prephenate -> 3-(4-hydroxyphenyl)pyruvate + CO2 + NADPH | cytosol | 1.3.1.13 | g.1744.peg.1898 | -